One subsystem of Path2Models BMID000000142683, a genome-scale metabolic model of Bifidobacterium asteroides (strain PRL2011): 20 reactions and 16 genes.
The model assigns no subsystems; reactions are grouped by the KEGG pathway of their KEGG reaction, so a group may be only a fragment of its pathway. Arrows are two-way because the pipeline did not curate directions.

1. ATP:L-aspartate 4-phosphotransferase, EC 2.7.2.4
   ATP + L-aspartate(1-) ⇌ 4-phosphonato-L-aspartic acid(2-) + ADP  (intracellular)
   Genes: BAST_1542 or BAST_1543
   KEGG R00480

2. L-Aspartate-4-semialdehyde:NADP+ oxidoreductase (phosphorylating), EC 1.2.1.11
   H(+) + 4-phosphonato-L-aspartic acid(2-) + NADPH ⇌ L-aspartate 4-semialdehyde + NADP(+) + phosphate  (intracellular)
   Genes: BAST_1541
   KEGG R02291

3. L-Homoserine:NAD+ oxidoreductase, EC 1.1.1.3
   H(+) + NADH(2-) + L-aspartate 4-semialdehyde ⇌ L-homoserine zwitterion + NAD(+)  (intracellular)
   Genes: BAST_1459
   KEGG R01773

4. L-homoserine:NADP+ oxidoreductase, EC 1.1.1.3
   H(+) + L-aspartate 4-semialdehyde + NADPH ⇌ L-homoserine zwitterion + NADP(+)  (intracellular)
   Genes: BAST_1459
   KEGG R01775

5. Succinyl-CoA:L-homoserine O-succinyltransferase, EC 2.3.1.46
   CoA + O-succinyl-L-homoserinate(1-) ⇌ L-homoserine zwitterion + succinyl-CoA(5-)  (intracellular)
   Genes: BAST_1483
   KEGG R01777

6. 3-Mercaptolactate:NAD+ oxidoreductase, EC 1.1.1.27
   H(+) + NADH(2-) + 3-mercaptopyruvate ⇌ NAD(+) + 3-Mercaptolactate  (intracellular)
   Genes: BAST_0523
   KEGG R03104

7. Methylthioadenosine methylthioribohydrolase, EC 3.2.2.16, 3.2.2.9
   adenine + 5-S-methyl-5-thio-alpha-D-ribofuranose ⇌ 5'-S-methyl-5'-thioadenosine + H2O  (intracellular)
   Genes: BAST_1406
   KEGG R01401

8. L-cystathionine L-homocysteine-lyase (deaminating; pyruvate-forming), EC 4.4.1.8
   H2O + L-cystathionine dizwitterion ⇌ homocysteine zwitterion + NH4(+) + pyruvate  (intracellular)
   Genes: BAST_0037 or BAST_1235
   KEGG R01286

9. 5-Methyltetrahydropteroyltri-L-glutamate:L-homocysteine S-methyltransferase, EC 2.1.1.14
   homocysteine zwitterion + 5-methyltetrahydropteroyltri-L-glutamate(4-) ⇌ tetrahydropteroyltri-L-glutamate(4-) + L-methionine zwitterion  (intracellular)
   Genes: BAST_0838
   KEGG R04405

10. ATP:L-methionine S-adenosyltransferase, EC 2.5.1.6
   H2O + ATP + L-methionine zwitterion ⇌ diphosphate(3-) + S-adenosyl-L-methionine + phosphate  (intracellular)
   Genes: BAST_1114
   KEGG R00177

11. S-Adenosyl-L-methionine:L-homocysteine S-methyltransferase, EC 2.1.1.-, 2.1.1.10
   H(+) + S-adenosyl-L-homocysteine + L-methionine zwitterion ⇌ homocysteine zwitterion + S-adenosyl-L-methionine  (intracellular)
   Genes: BAST_0838
   KEGG R00650

12. S-(5-deoxy-D-ribos-5-yl)-L-homocysteine homocysteine-lyase [(4S)-4,5-dihydroxypentan-2,3-dione-forming], EC 4.4.1.21
   homocysteine zwitterion + (S)-4,5-dihydroxypentane-2,3-dione ⇌ S-(5-deoxy-D-ribos-5-yl)-L-homocysteine zwitterion  (intracellular)
   Genes: BAST_1191
   KEGG R01291

13. S-Adenosyl-L-homocysteine homocysteinylribohydrolase, EC 3.2.2.9
   adenine + S-(5-deoxy-D-ribos-5-yl)-L-homocysteine zwitterion ⇌ S-adenosyl-L-homocysteine + H2O  (intracellular)
   Genes: BAST_1406
   KEGG R00194

14. O-acetyl-L-homoserine:hydrogen sulfide S-(3-amino-3-carboxypropyl)transferase, EC 2.5.1.49, 4.2.99.10, 4.2.99.8
   O-acetyl-L-homoserine zwitterion + hydrogen sulfide ⇌ homocysteine zwitterion + acetate  (intracellular)
   Genes: BAST_1001 or BAST_1380
   KEGG R01287

15. O-acetyl-L-homoserine acetate-lyase (L-homocysteine forming), EC 2.5.1.49
   H(+) + thioredoxin + trioxidosulfanidosulfate(1-) + O-acetyl-L-homoserine zwitterion ⇌ homocysteine zwitterion + thioredoxin disulfide + acetate + HSO(3)(-)  (intracellular)
   Genes: BAST_1001 or BAST_1380
   KEGG R02026

16. 5-Methyltetrahydrofolate:L-homocysteine S-methyltransferase, EC 2.1.1.13, 2.1.1.14
   L-methionine zwitterion + (6S)-5,6,7,8-tetrahydrofolate ⇌ homocysteine zwitterion + 5-methyltetrahydrofolate(2-)  (intracellular)
   Genes: BAST_0838
   KEGG R00946

17. Trimethylaminoacetate:L-homosysteine S-methyltransferase, EC 2.1.1.5
   homocysteine zwitterion + betaine ⇌ N,N-dimethylglycine zwitterion + L-methionine zwitterion  (intracellular)
   Genes: BAST_0838
   KEGG R02821

18. L-Cystine L-Cysteine-lyase (deaminating), EC 4.4.1.1, 4.4.1.8
   H2O + L-cystine zwitterion ⇌ NH4(+) + pyruvate + 3-disulfanyl-L-alanine zwitterion  (intracellular)
   Genes: BAST_0037 or BAST_1235
   KEGG R02408

19. L-Cysteine hydrogen-sulfide-lyase (deaminating; pyruvate-forming), EC 4.1.99.1, 4.4.1.1, 4.4.1.8
   H2O + L-cysteine zwitterion ⇌ H(+) + NH4(+) + pyruvate + hydrogen sulfide  (intracellular)
   Genes: BAST_0037 or BAST_1235
   KEGG R00782

20. L-Serine hydro-lyase, EC 4.3.1.17
   2-aminoacrylic acid + H2O ⇌ L-serine  (intracellular)
   Genes: BAST_1301 or BAST_1302
   KEGG R00590

Subsystem: Cysteine and methionine metabolism